# Cardiolipin Biosynthesis CL(13:0/15:0/15:0/a-17:0) (SMP0303882)

Organism: Mus musculus
Category: Metabolite Pathway / Metabolic

## Reactions among these elements
1. Dihydroxyacetone phosphate + NADH => Glycerol 3-phosphate + NAD; catalysed by Glycerol-3-phosphate dehydrogenase [NAD(+)], cytoplasmic (Gpd1)

## Proteins
Glycerol-3-phosphate dehydrogenase [NAD(+)], cytoplasmic (Gpd1, P13707); Glycerol-3-phosphate dehydrogenase [NAD(+)], cytoplasmic (Gpd1, Q5DTS5); 1-Acyl-sn-glycerol-3-phosphate acyltransferase epsilon (Agpat5, Q9D1E8); 1-acyl-sn-glycerol-3-phosphate acyltransferase epsilon (Agpat5, Q8CGN6); Phosphatidate cytidylyltransferase 2 (Cds2, Q99L43); Phosphatidate cytidylyltransferase 2 (Cds2, Q6NSU1); CDP-diacylglycerol--glycerol-3-phosphate 3-phosphatidyltransferase, mitochondrial (Pgs1, Q8BHF7); CDP-diacylglycerol--glycerol-3-phosphate 3-phosphatidyltransferase, mitochondrial (Pgs1, Q8R4R7); Phosphatidylglycerophosphatase and protein-tyrosine phosphatase 1 (Ptpmt1, Q66GT5); Phosphatidylglycerophosphatase and protein-tyrosine phosphatase 1 (Ptpmt1, Q9D622); Glycerol-3-phosphate acyltransferase; Cardiolipin synthase

## Genes in the diagram
Gpam, Crls1

## Metabolites
Coenzyme A; Cytidine monophosphate; Cytidine triphosphate; Dihydroxyacetone phosphate; Glycerol 3-phosphate; Hydrogen Ion; NAD; NADH; Pentadecanoyl-CoA; PG(16:0/16:0); Phosphate; Pyrophosphate; Tridecanoyl-CoA; Water

## Description
Cardiolipin (CL) is an important component of the inner mitochondrial membrane where it constitutes about 20% of the total lipid composition. It is essential for the optimal function of numerous enzymes that are involved in mitochondrial energy metabolism (Wikipedia). Cardiolipin biosynthesis occurs mainly in the mitochondria, but there also exists an alternative synthesis route for CDP-diacylglycerol that takes place in the endoplasmic reticulum. This second route may supplement this pathway. All membrane-localized enzymes are coloured dark green in the image. First, dihydroxyacetone phosphate (or glycerone phosphate) from glycolysis is used by the cytosolic enzyme glycerol-3-phosphate dehydrogenase [NAD(+)] to synthesize sn-glycerol 3-phosphate. Second, the mitochondrial outer membrane enzyme glycerol-3-phosphate acyltransferase esterifies an acyl-group to the sn-1 position of sn-glycerol 3-phosphate to form 1-acyl-sn-glycerol 3-phosphate (lysophosphatidic acid or LPA). Third, the enzyme 1-acyl-sn-glycerol-3-phosphate acyltransferase converts LPA into phosphatidic acid (PA or 1,2-diacyl-sn-glycerol 3-phosphate) by esterifying an acyl-group to the sn-2 position of the glycerol backbone. PA is then transferred to the inner mitochondrial membrane to continue cardiolipin synthesis. Fourth, magnesium-dependent phosphatidate cytidylyltransferase catalyzes the conversion of PA into CDP-diacylglycerol. Fifth, CDP-diacylglycerol--glycerol-3-phosphate 3-phosphatidyltransferase synthesizes phosphatidylglycerophosphate (PGP). Sixth, phosphatidylglycerophosphatase and protein-tyrosine phosphatase dephosphorylates PGP to form phosphatidylglycerol (PG). Last, cardiolipin synthase catalyzes the synthesis of cardiolipin by transferring a phosphatidyl group from a second CDP-diacylglycerol to PG. It requires a divalent metal cation cofactor.

## References
PMID 3027100, PMID 3755721, PMID 3015943, PMID 1721057, PMID 16682971, PMID 16141072